Path2Models BMID000000141960: Purine metabolism
Organism: Xanthomonas campestris pv. campestris (strain ATCC 33913 / NCPPB 528 / LMG 568)
97 reactions and 113 genes.
The model assigns no subsystems; reactions are grouped by the KEGG pathway of their KEGG reaction, so a group may be only a fragment of its pathway. Arrows are two-way because the pipeline did not curate directions.

1. ATP:pyruvate 2-O-phosphotransferase (MNXR4545_i), EC 2.7.1.40
   pyruvate + ATP <=> H(+) + ADP + phosphoenolpyruvate  (intracellular)
   Genes: XCC3186 or XCC1981 or XCC2166 or MetaCyc_GIXZ_3184_MONOMER

2. GTP:pyruvate 2-O-phosphotransferase (MNXR59149_i), EC 2.7.1.40
   H(+) + pyruvate + GTP <=> H(+) + GDP(2-) + phosphoenolpyruvate  (intracellular)
   Genes: XCC3186 or XCC1981

3. 2'-Deoxyguanosine 5'-diphosphate:oxidized-thioredoxin 2'-oxidoreductase (MNXR55888_i), EC 1.17.4.1
   thioredoxin + GDP(2-) <=> thioredoxin disulfide + H2O + dGDP  (intracellular)
   Genes: XCC3985 or XCC3986

4. ATP:dGMP phosphotransferase (MNXR55214_i), EC 2.7.4.12, 2.7.4.8
   dGDP + ADP <=> ATP + dGMP(2-)  (intracellular)
   Genes: XCC3249

5. 2'-Deoxyguanosine 5'-monophosphate phosphohydrolase (MNXR3881_i), EC 3.1.3.2, 3.1.3.31, 3.1.3.5, 3.1.3.6, 3.6.1.11
   H2O + dGMP(2-) <=> 2'-deoxyguanosine + phosphate  (intracellular)
   Genes: XCC1547 or XCC1706

6. ATP:deoxyguanosine 5'-phosphotransferase (MNXR1527_i), EC 2.7.1.113, 2.7.1.74
   H(+) + dGMP(2-) + ADP <=> ATP + 2'-deoxyguanosine  (intracellular)
   Genes: XCC1547 or XCC1706

7. Deoxyguanosine:orthophosphate ribosyltransferase (MNXR4525_i), EC 2.4.2.1, 2.4.2.4
   guanine + 2-deoxy-alpha-D-ribose 1-phosphate(2-) <=> 2'-deoxyguanosine + phosphate  (intracellular)

8. 2'-Deoxyguanosine 5'-triphosphate diphosphohydrolase (MNXR3894_i), EC 3.5.4.25, 3.6.1.-, 3.6.1.19, 3.6.1.23, 3.6.1.55, 3.6.1.56
   H2O + dGTP(3-) <=> H(+) + diphosphate(3-) + dGMP(2-)  (intracellular)
   Genes: XCC3253

9. 5-phosphoribosylamine:diphosphate phospho-alpha-D-ribosyltransferase (glutamate-amidating) (MNXR55597_i), EC 2.4.2.14
   H2O + L-glutamine zwitterion + 5-phosphoribosyl diphosphate <=> diphosphate(3-) + 5-phosphonato-D-ribosylaminium(1-) + L-glutamate  (intracellular)
   Genes: XCC0953 or MetaCyc_GIXZ_952_MONOMER

10. Xanthosine-5'-phosphate:L-glutamine amido-ligase (AMP-forming) (MNXR32727_i), EC 6.3.4.1, 6.3.5.2
   H2O + 5'-xanthylate(2-) + ATP + L-glutamine zwitterion <=> 2 H(+) + diphosphate(3-) + GMP(3-) + AMP + L-glutamate  (intracellular)
   Genes: XCC2183 or XCC4089 or MetaCyc_GIXZ_2345_MONOMER or MetaCyc_GIXZ_2181_MONOMER or MetaCyc_GIXZ_4087_MONOMER

11. 5'-Phosphoribosylformylglycinamide:L-glutamine amido-ligase (ADP-forming) (MNXR55855_i), EC 6.3.5.3
   H2O + ATP + L-glutamine zwitterion + N(2)-formyl-N(1)-(5-phospho-D-ribosyl)glycinamide(2-) <=> H(+) + 2-(Formamido)-N1-(5-prime-phosphoribosyl)acetamidine + ADP + L-glutamate + phosphate  (intracellular)
   Genes: XCC0656 or MetaCyc_GIXZ_656_MONOMER

12. 2-(Formamido)-N1-(5-phosphoribosyl)acetamidine cyclo-ligase (ADP-forming) (MNXR55853_i), EC 6.3.3.1
   H(+) + ATP + 2-(Formamido)-N1-(5-prime-phosphoribosyl)acetamidine <=> H(+) + 5-amino-1-(5-phosphonato-D-ribosyl)imidazol-3-ium + ADP + phosphate  (intracellular)
   Genes: XCC2789 or MetaCyc_GIXZ_2787_MONOMER

13. 5-amino-1-(5-phospho-D-ribosyl)imidazole:carbon-dioxide ligase (ADP-forming) (MNXR590_i), EC 6.3.4.18
   2 H(+) + 5-carboxylatoamino-1-(5-O-phosphonato-D-ribosyl)imidazole(3-) + ADP + phosphate <=> ATP + 5-amino-1-(5-phosphonato-D-ribosyl)imidazol-3-ium + bicarbonate  (intracellular)
   Genes: XCC2502 or MetaCyc_GIXZ_2500_MONOMER

14. 1-(5-phospho-D-ribosyl)-5-amino-4-imidazolecarboxylate carboxy-lyase (MNXR592_i), EC 4.1.1.21
   2 H(+) + 5-amino-1-(5-phosphonato-D-ribosyl)imidazole-4-carboxylate <=> CO(2) + 5-amino-1-(5-phosphonato-D-ribosyl)imidazol-3-ium  (intracellular)
   Genes: MetaCyc_GIXZ_2501_MONOMER or MetaCyc_GIXZ_2500_MONOMER

15. allantoate amidinohydrolase (decarboxylating) (MNXR56553_i), EC 3.5.3.9
   2 H(+) + H2O + allantoate <=> CO(2) + NH4(+) + (S)-2-ureidoglycine  (intracellular)
   Genes: XCC0284 or MetaCyc_GIXZ_284_MONOMER

16. Ureidoglycine aminohydrolase (MNXR59879_i), EC 3.5.3.-, 3.5.3.9
   H2O + (S)-2-ureidoglycine <=> NH4(+) + (-)-ureidoglycolate  (intracellular)

17. Deoxyadenosine aminohydrolase (MNXR1403_i), EC 3.5.4.17, 3.5.4.4
   H(+) + H2O + 2'-deoxyadenosine <=> NH4(+) + 2'-deoxyinosine  (intracellular)
   Genes: XCC0294 or MetaCyc_GIXZ_294_MONOMER

18. Deoxyinosine:orthophosphate ribosyltransferase (MNXR4527_i), EC 2.4.2.1, 2.4.2.4
   hypoxanthine + 2-deoxy-alpha-D-ribose 1-phosphate(2-) <=> phosphate + 2'-deoxyinosine  (intracellular)

19. Adenosine aminohydrolase (MNXR466_i), EC 3.5.4.4
   H(+) + H2O + adenosine <=> NH4(+) + inosine  (intracellular)
   Genes: XCC0294 or MetaCyc_GIXZ_294_MONOMER

20. Inosine 5'-monophosphate phosphohydrolase (MNXR3873_i), EC 3.1.3.1, 3.1.3.31, 3.1.3.5
   inosine + phosphate <=> IMP(2-) + H2O  (intracellular)
   Genes: XCC1547 or XCC1706 or MetaCyc_GIXZ_1545_MONOMER

21. IMP:L-aspartate ligase (GDP-forming) (MNXR54990_i), EC 6.3.4.4
   H(+) + IMP(2-) + L-aspartate(1-) + GTP <=> 2 H(+) + GDP(2-) + N(6)-(1,2-dicarboxylatoethyl)-AMP(4-) + phosphate  (intracellular)
   Genes: XCC1053 or MetaCyc_GIXZ_1052_MONOMER

22. N6-(1,2-dicarboxyethyl)AMP AMP-lyase (fumarate-forming) (MNXR514_i), EC 4.3.2.2
   AMP + fumarate(2-) <=> N(6)-(1,2-dicarboxylatoethyl)-AMP(4-)  (intracellular)
   Genes: XCC1492 or MetaCyc_GIXZ_1490_MONOMER

23. ATP:GMP phosphotransferase (MNXR55568_i), EC 2.7.4.8
   H(+) + GMP(3-) + ATP <=> GDP(2-) + ADP  (intracellular)
   Genes: XCC3249 or MetaCyc_GIXZ_3247_MONOMER

24. guanosine-3',5'-bis(diphosphate) 3'-diphosphohydrolase (MNXR55843_i), EC 3.1.7.2
   H(+) + guanosine 3',5'-bis(diphosphate) + H2O <=> diphosphate(3-) + GDP(2-)  (intracellular)
   Genes: XCC3247 or MetaCyc_GIXZ_3245_MONOMER

25. polyribonucleotide:phosphate guanylyltransferase (MNXR59154_i), EC 2.7.7.8
   A 3'-phosphopolynucleotide + phosphate <=> GDP(2-) + A 3'-phosphopolynucleotide  (intracellular)
   Genes: XCC2507

26. polyribonucleotide:phosphate adenylyltransferase (MNXR59152_i), EC 2.7.7.8
   A 3'-phosphopolynucleotide + phosphate <=> A 3'-phosphopolynucleotide + ADP  (intracellular)
   Genes: XCC2507

27. ATP:polynucleotide adenylyltransferase (MNXR59150_i), EC 2.7.7.19, 2.7.7.48, 2.7.7.6
   ATP + A 3'-phosphopolynucleotide <=> diphosphate(3-) + A 3'-phosphopolynucleotide  (intracellular)
   Genes: XCC0888 or XCC0889 or XCC0919 or XCC3248

28. GTP:RNA guanylyltransferase (DNA-directed) (MNXR59156_i), EC 2.7.7.48, 2.7.7.6
   A 3'-phosphopolynucleotide + GTP <=> diphosphate(3-) + A 3'-phosphopolynucleotide  (intracellular)
   Genes: XCC0888 or XCC0889 or XCC0919 or XCC3248

29. ATP diphosphate-lyase (cyclizing; 3',5'-cyclic-AMP-forming) (MNXR485_i), EC 4.6.1.1
   ATP <=> diphosphate(3-) + 3',5'-cyclic AMP(1-)  (intracellular)
   Genes: XCC1279

30. Deoxyadenosine 5'-triphosphate:DNA deoxynucleotidyltransferase (DNA-directed) (MNXR14582_i), EC 2.7.7.7
   diphosphate(3-) + DNA <=> dATP + DNA  (intracellular)
   Genes: XCC0002 or XCC0648 or XCC0988 or XCC1001 or XCC1023 or XCC1358 or XCC2617 or XCC4020

31. ATP:dADP phosphotransferase (MNXR55765_i), EC 2.7.4.6
   ATP + dADP <=> dATP + ADP  (intracellular)
   Genes: XCC1981 or XCC3186 or MetaCyc_GIXZ_1979_MONOMER

32. dATP:pyruvate 2-O-phosphotransferase (MNXR59224_i), EC 2.7.1.40
   pyruvate + dATP <=> H(+) + dADP + phosphoenolpyruvate  (intracellular)
   Genes: XCC3186 or XCC1981

33. 2'-Deoxyadenosine 5'-diphosphate:oxidized-thioredoxin 2'-oxidoreductase (MNXR55886_i), EC 1.17.4.1
   thioredoxin + ADP <=> thioredoxin disulfide + H2O + dADP  (intracellular)
   Genes: XCC3985 or XCC3986 or MetaCyc_GIXZ_3983_MONOMER or MetaCyc_GIXZ_3984_MONOMER

34. ATP:dAMP phosphotransferase (MNXR55198_i), EC 2.7.4.11, 2.7.4.3
   dADP + ADP <=> ATP + dAMP  (intracellular)
   Genes: XCC3291

35. 2'-Deoxyadenosine 5'-monophosphate phosphohydrolase (MNXR3879_i), EC 3.1.3.5
   H2O + dAMP <=> 2'-deoxyadenosine + phosphate  (intracellular)
   Genes: XCC1547 or XCC1706

36. ATP:deoxyadenosine 5'-phosphotransferase (MNXR1405_i), EC 2.7.1.74, 2.7.1.76
   H(+) + dAMP + ADP <=> ATP + 2'-deoxyadenosine  (intracellular)
   Genes: XCC1547 or XCC1706

37. Deoxyadenosine:orthophosphate ribosyltransferase (MNXR4523_i), EC 2.4.2.1, 2.4.2.4
   adenine + 2-deoxy-alpha-D-ribose 1-phosphate(2-) <=> 2'-deoxyadenosine + phosphate  (intracellular)

38. dGTP:pyruvate 2-O-phosphotransferase (MNXR59293_i), EC 2.7.1.40
   pyruvate + dGTP(3-) <=> H(+) + dGDP + phosphoenolpyruvate  (intracellular)
   Genes: XCC3186 or XCC1981

39. ATP:dGDP phosphotransferase (MNXR55762_i), EC 2.7.4.6
   H(+) + ATP + dGDP <=> dGTP(3-) + ADP  (intracellular)
   Genes: XCC1981 or XCC3186 or MetaCyc_GIXZ_1979_MONOMER

40. Deoxyguanosine 5'-triphosphate:DNA deoxynucleotidyltransferase (DNA-directed) (MNXR14583_i), EC 2.7.7.7
   diphosphate(3-) + DNA <=> dGTP(3-) + DNA  (intracellular)
   Genes: XCC0002 or XCC0648 or XCC0988 or XCC1001 or XCC1023 or XCC1358 or XCC2617 or XCC4020

41. AMP:diphosphate phospho-D-ribosyltransferase (MNXR54984_i), EC 2.4.2.7, 2.4.2.8
   adenine + 5-phosphoribosyl diphosphate <=> diphosphate(3-) + AMP  (intracellular)
   Genes: XCC2283 or MetaCyc_GIXZ_2281_MONOMER

42. Xanthosine-5'-phosphate:ammonia ligase (AMP-forming) (MNXR2788_i), EC 6.3.4.1, 6.3.5.2
   2 H(+) + diphosphate(3-) + GMP(3-) + AMP <=> NH4(+) + 5'-xanthylate(2-) + ATP  (intracellular)
   Genes: XCC2183 or XCC4089 or MetaCyc_GIXZ_2181_MONOMER

43. Guanine aminohydrolase (MNXR2844_i), EC 3.5.4.3
   H(+) + H2O + guanine <=> NH4(+) + 9H-xanthine  (intracellular)
   Genes: MetaCyc_GIXZ_2268_MONOMER

44. XMP:pyrophosphate phosphoribosyltransferase (MNXR56050_i), EC 2.4.2.22, 2.4.2.8
   9H-xanthine + 5-phosphoribosyl diphosphate <=> diphosphate(3-) + 5'-xanthylate(2-)  (intracellular)
   Genes: XCC1284

45. IMP:diphosphate phospho-D-ribosyltransferase (MNXR55640_i), EC 2.4.2.8
   hypoxanthine + 5-phosphoribosyl diphosphate <=> diphosphate(3-) + IMP(2-)  (intracellular)
   Genes: XCC1284 or MetaCyc_GIXZ_1283_MONOMER

46. IMP:NAD+ oxidoreductase (MNXR3100_i), EC 1.1.1.205
   H(+) + NADH(2-) + 5'-xanthylate(2-) <=> IMP(2-) + H2O + NAD(+)  (intracellular)
   Genes: XCC2184 or MetaCyc_GIXZ_2182_MONOMER

47. Inosine 5'-triphosphate pyrophosphohydrolase (MNXR3904_i), EC 3.6.1.-, 3.6.1.19, 3.6.1.8
   H2O + ITP(3-) <=> H(+) + diphosphate(3-) + IMP(2-)  (intracellular)
   Genes: XCC2881 or XCC3253

48. IMP 1,2-hydrolase (decyclizing) (MNXR3099_i), EC 2.1.2.3, 3.5.4.10
   IMP(2-) + H2O <=> 5-formamido-1-(5-phospho-D-ribosyl)imidazole-4-carboxamide(2-)  (intracellular)
   Genes: XCC0498 or MetaCyc_GIXZ_498_MONOMER

49. 10-Formyltetrahydrofolate:5'-phosphoribosyl-5-amino-4-imidazolecarboxamide formyltransferase (MNXR588_i), EC 2.1.2.3
   10-formyltetrahydrofolate(2-) + 5-amino-1-(5-phospho-D-ribosyl)imidazole-4-carboxamide(2-) <=> 5-formamido-1-(5-phospho-D-ribosyl)imidazole-4-carboxamide(2-) + (6S)-5,6,7,8-tetrahydrofolate  (intracellular)
   Genes: XCC0498 or XCC1137 or XCC2791 or MetaCyc_GIXZ_498_MONOMER

50. 5-formaminoimidazole-4-carboxamide-1-beta-D-ribofuranosyl 5'-monophosphate synthetase (MNXR589_i), EC 6.3.4.-
   ATP + 5-amino-1-(5-phospho-D-ribosyl)imidazole-4-carboxamide(2-) + formate <=> 5-formamido-1-(5-phospho-D-ribosyl)imidazole-4-carboxamide(2-) + ADP + phosphate  (intracellular)
   Genes: XCC0498

51. 10-Formyltetrahydrofolate:5'-phosphoribosylglycinamide formyltransferase (MNXR2551_i), EC 2.1.2.2
   H(+) + N(2)-formyl-N(1)-(5-phospho-D-ribosyl)glycinamide(2-) + (6S)-5,6,7,8-tetrahydrofolate <=> 10-formyltetrahydrofolate(2-) + N(1)-(5-phospho-D-ribosyl)glycinamide(1-)  (intracellular)
   Genes: XCC1137 or XCC2791 or XCC0498 or MetaCyc_GIXZ_2789_MONOMER

52. 5-Phospho-D-ribosylamine:glycine ligase (ADP-forming) (MNXR4421_i), EC 6.3.4.13
   H(+) + N(1)-(5-phospho-D-ribosyl)glycinamide(1-) + ADP + phosphate <=> glycine + ATP + 5-phosphonato-D-ribosylaminium(1-)  (intracellular)
   Genes: XCC0497 or MetaCyc_GIXZ_497_MONOMER

53. 5'-Inosinate phosphoribohydrolase (MNXR56494_i), EC 3.2.2.12
   hypoxanthine + D-ribose 5-phosphate <=> IMP(2-) + H2O  (intracellular)
   Genes: XCC1284

54. GMP:diphosphate 5-phospho-alpha-D-ribosyltransferase (MNXR55611_i), EC 2.4.2.22, 2.4.2.7, 2.4.2.8
   guanine + 5-phosphoribosyl diphosphate <=> diphosphate(3-) + GMP(3-)  (intracellular)
   Genes: XCC1284 or XCC2283 or MetaCyc_GIXZ_1283_MONOMER

55. Guanosine 5'-monophosphate phosphohydrolase (MNXR3882_i), EC 3.1.3.1, 3.1.3.2, 3.1.3.25, 3.1.3.31, 3.1.3.5, 3.1.3.6, 3.6.1.11
   guanosine + phosphate <=> GMP(3-) + H2O  (intracellular)
   Genes: XCC1547 or XCC1706 or MetaCyc_GIXZ_1545_MONOMER

56. GTP diphosphohydrolase (diphosphate-forming) (MNXR3897_i), EC 3.5.4.25, 3.6.1.19, 3.6.1.55, 3.6.1.8, 3.6.1.9
   H2O + GTP <=> H(+) + diphosphate(3-) + GMP(3-)  (intracellular)
   Genes: XCC2881 or XCC3253

57. ATP:sulfate adenylyltransferase (MNXR4764_i), EC 2.7.7.4
   H(+) + ATP + sulfate <=> diphosphate(3-) + adenosine 5'-phosphosulfate  (intracellular)
   Genes: XCC3171 or XCC3172 or MetaCyc_GIXZ_3170_MONOMER

58. ATP:adenylylsulfate 3'-phosphotransferase (MNXR513_i), EC 2.7.1.25
   H(+) + 3'-phosphoadenosine-5'-phosphosulfate + ADP <=> adenosine 5'-phosphosulfate + ATP  (intracellular)
   Genes: XCC3171 or XCC2882 or MetaCyc_GIXZ_3169_MONOMER

59. XTP pyrophosphohydrolase (MNXR3896_i), EC 3.6.1.-, 3.6.1.19
   H(+) + diphosphate(3-) + 5'-xanthylate(2-) <=> XTP(3-) + H2O  (intracellular)
   Genes: XCC3253

60. ATP diphosphohydrolase (diphosphate-forming) (MNXR3901_i), EC 3.6.1.8, 6.5.1.1, 6.5.1.3
   H2O + ATP <=> H(+) + diphosphate(3-) + AMP  (intracellular)
   Genes: XCC2881

61. 2'-Deoxyinosine-5'-triphosphate pyrophosphohydrolase (MNXR55792_i), EC 3.6.1.-, 3.6.1.19
   dITP + H2O <=> H(+) + diphosphate(3-) + dIMP  (intracellular)
   Genes: XCC3253

62. GTP diphosphate-lyase (cyclizing; 3',5'-cyclic-GMP-forming) (MNXR2843_i), EC 4.6.1.1, 4.6.1.2
   diphosphate(3-) + 3',5'-cyclic GMP(1-) <=> GTP  (intracellular)
   Genes: XCC1279

63. 1-(5'-Phosphoribosyl)-5-amino-4-imidazolecarboxamide:pyrophosphate phosphoribosyltransferase (MNXR54985_i), EC 2.4.2.7
   5-phosphoribosyl diphosphate + 5-amino-4-imidazolecarboxyamide <=> diphosphate(3-) + 5-amino-1-(5-phospho-D-ribosyl)imidazole-4-carboxamide(2-)  (intracellular)
   Genes: XCC2283

64. 1-(5'-Phosphoribosyl)-5-amino-4-(N-succinocarboxamide)-imidazole AMP-lyase (MNXR515_i), EC 4.3.2.2
   (2S)-2-[5-amino-1-(5-O-phosphonato-beta-D-ribosyl)imidazole-4-carboxamido]succinate <=> 5-amino-1-(5-phospho-D-ribosyl)imidazole-4-carboxamide(2-) + fumarate(2-)  (intracellular)
   Genes: XCC1492 or MetaCyc_GIXZ_1490_MONOMER

65. hypoxanthine:NAD+ oxidoreductase (MNXR3054_i), EC 1.1.1.204, 1.17.1.4
   H2O + hypoxanthine + NAD(+) <=> H(+) + NADH(2-) + 9H-xanthine  (intracellular)
   Genes: XCC1091 or XCC1092 or XCC1093 or XCC2727 or XCC2728 or XCC2729 or XCC3709 or MetaCyc_GIXZ_2725_MONOMER

66. xanthine:NAD+ oxidoreductase (MNXR5348_i), EC 1.1.1.204, 1.17.1.4
   H(+) + NADH(2-) + 7,9-dihydro-1H-purine-2,6,8(3H)-trione <=> 9H-xanthine + H2O + NAD(+)  (intracellular)
   Genes: XCC1091 or XCC1092 or XCC1093 or XCC2727 or XCC2728 or XCC2729 or XCC3709

67. Xanthosine ribohydrolase (MNXR56361_i), EC 3.2.2.1
   H2O + xanthosine <=> 9H-xanthine + beta-D-ribose  (intracellular)
   Genes: XCC3237

68. Adenosine ribohydrolase (MNXR56080_i), EC 3.2.2.1, 3.2.2.7, 3.2.2.8
   H2O + adenosine <=> adenine + beta-D-ribose  (intracellular)
   Genes: XCC3237

69. Inosine ribohydrolase (MNXR56144_i), EC 3.2.2.1, 3.2.2.2, 3.2.2.8
   H2O + inosine <=> hypoxanthine + beta-D-ribose  (intracellular)
   Genes: XCC3237

70. Guanosine ribohydrolase (MNXR56161_i), EC 3.2.2.1, 3.2.2.2, 3.2.2.8
   H2O + guanosine <=> guanine + beta-D-ribose  (intracellular)
   Genes: XCC3237

71. guanosine:phosphate alpha-D-ribosyltransferase (MNXR4524_i), EC 2.4.2.1, 2.4.2.15
   guanine + alpha-D-ribose 1-phosphate(2-) <=> guanosine + phosphate  (intracellular)
   Genes: MetaCyc_GIXZ_1284_MONOMER

72. Hypoxanthine:oxygen oxidoreductase (MNXR5351_i), EC 1.17.1.4, 1.17.3.2, 1.2.3.11
   H2O + hypoxanthine + dioxygen <=> 9H-xanthine + hydrogen peroxide  (intracellular)
   Genes: XCC1091 or XCC1092 or XCC1093 or XCC2727 or XCC2728 or XCC2729 or XCC3709

73. Xanthine:oxygen oxidoreductase (MNXR5352_i), EC 1.17.3.2
   hydrogen peroxide + 7,9-dihydro-1H-purine-2,6,8(3H)-trione <=> 9H-xanthine + H2O + dioxygen  (intracellular)
   Genes: XCC1091 or XCC1092 or XCC1093 or XCC2727 or XCC2728 or XCC2729 or XCC3709

74. Xanthosine:orthophosphate ribosyltransferase (MNXR4528_i), EC 2.4.2.-, 2.4.2.1
   9H-xanthine + alpha-D-ribose 1-phosphate(2-) <=> xanthosine + phosphate  (intracellular)
   Genes: MetaCyc_GIXZ_1284_MONOMER

75. Xanthosine 5'-phosphate phosphohydrolase (MNXR3872_i), EC 3.1.3.5
   H2O + 5'-xanthylate(2-) <=> xanthosine + phosphate  (intracellular)
   Genes: XCC1547 or XCC1706 or MetaCyc_GIXZ_1545_MONOMER

76. inosine:phosphate alpha-D-ribosyltransferase (MNXR4526_i), EC 2.4.2.1, 2.4.2.15, 2.4.2.44
   hypoxanthine + alpha-D-ribose 1-phosphate(2-) <=> inosine + phosphate  (intracellular)

77. Adenosine:phosphate alpha-D-ribosyltransferase (MNXR4522_i), EC 2.4.2.1, 2.4.2.28
   adenosine + phosphate <=> adenine + alpha-D-ribose 1-phosphate(2-)  (intracellular)
   Genes: XCC3237

78. D-Ribose 1,5-phosphomutase (MNXR55844_i), EC 5.4.2.2, 5.4.2.7
   alpha-D-ribose 1-phosphate(2-) <=> D-ribose 5-phosphate  (intracellular)
   Genes: XCC0626 or XCC3857

79. ATP:D-ribose-5-phosphate diphosphotransferase (MNXR55861_i), EC 2.7.6.1
   H(+) + AMP + 5-phosphoribosyl diphosphate <=> ATP + D-ribose 5-phosphate  (intracellular)
   Genes: XCC0873 or MetaCyc_GIXZ_872_MONOMER

80. ADP-ribose ribophosphohydrolase (MNXR54983_i), EC 3.6.1.-, 3.6.1.13, 3.6.1.21, 3.6.1.53
   H2O + ADP-D-ribose <=> 2 H(+) + AMP + D-ribose 5-phosphate  (intracellular)
   Genes: XCC0838 or XCC2883 or MetaCyc_GIXZ_2881_MONOMER

81. ATP:GDP phosphotransferase (MNXR55757_i), EC 2.7.4.6, 2.7.4.8
   H(+) + GTP + ADP <=> ATP + GDP(2-)  (intracellular)
   Genes: XCC1981 or XCC3186 or MetaCyc_GIXZ_1979_MONOMER

82. GTP phosphohydrolase (MNXR55786_i), EC 3.6.1.15, 3.6.1.3, 3.6.1.5, 3.6.5.-, 3.6.5.1, 3.6.5.2, 3.6.5.3, 3.6.5.4, 3.6.5.5, 3.6.5.6, 3.6.5.n1
   H(+) + H2O + GTP <=> H(+) + GDP(2-) + phosphate  (intracellular)
   Genes: MetaCyc_GIXZ_1150_MONOMER or MetaCyc_GIXZ_879_MONOMER or MetaCyc_GIXZ_892_MONOMER or MetaCyc_GIXZ_759_MONOMER or MetaCyc_GIXZ_4133_MONOMER

83. 2-oxo-4-hydroxy-4-carboxy-5-ureidoimidazoline decarboxylase (MNXR60197_i), EC 4.1.1.-, 4.1.1.n1
   H(+) + 5-hydroxy-2-oxo-4-ureido-2,5-dihydro-1H-imidazole-5-carboxylate <=> CO(2) + Allantoin  (intracellular)
   Genes: XCC0280

84. Allantoin amidohydrolase (MNXR55024_i), EC 3.5.2.5
   H2O + Allantoin <=> H(+) + allantoate  (intracellular)
   Genes: MetaCyc_GIXZ_2255_MONOMER

85. 1-(5-Phosphoribosyl)-5-amino-4-carboxyimidazole:L-aspartate ligase (ADP-forming) (MNXR4425_i), EC 6.3.2.6
   H(+) + (2S)-2-[5-amino-1-(5-O-phosphonato-beta-D-ribosyl)imidazole-4-carboxamido]succinate + ADP + phosphate <=> ATP + L-aspartate(1-) + 5-amino-1-(5-phosphonato-D-ribosyl)imidazole-4-carboxylate  (intracellular)
   Genes: XCC0453 or MetaCyc_GIXZ_453_MONOMER

86. 5-carboxyamino-1-(5-phospho-D-ribosyl)imidazole carboxymutase (MNXR591_i), EC 5.4.99.18
   5-amino-1-(5-phosphonato-D-ribosyl)imidazole-4-carboxylate <=> 5-carboxylatoamino-1-(5-O-phosphonato-D-ribosyl)imidazole(3-)  (intracellular)
   Genes: XCC2503 or MetaCyc_GIXZ_2501_MONOMER

87. ATP:ADP phosphatransferase (MNXR883_i), EC 2.4.2.12, 2.7.4.6, 3.6.4.10
   ATP + ADP <=> ATP + ADP  (intracellular)
   Genes: XCC1981 or XCC3186

88. ATP:AMP phosphotransferase (MNXR479_i), EC 2.7.4.3
   AMP + ATP <=> 2 ADP  (intracellular)
   Genes: XCC3291 or MetaCyc_GIXZ_3289_MONOMER

89. ATP:adenosine 5'-phosphotransferase (MNXR486_i), EC 2.7.1.20, 2.7.1.74
   H(+) + AMP + ADP <=> adenosine + ATP  (intracellular)
   Genes: XCC3471 or XCC1547 or XCC1706

90. Adenosine 5'-monophosphate phosphohydrolase (MNXR3880_i), EC 3.1.3.1, 3.1.3.2, 3.1.3.31, 3.1.3.5, 3.1.3.6, 3.6.1.11, 3.6.1.5, 3.6.1.9
   adenosine + phosphate <=> AMP + H2O  (intracellular)
   Genes: XCC1547 or XCC1706 or XCC3471 or MetaCyc_GIXZ_1545_MONOMER

91. ATP:IDP phosphotransferase (MNXR55766_i), EC 2.7.4.6
   H(+) + ATP + IDP <=> ITP(3-) + ADP  (intracellular)
   Genes: XCC1981

92. 5-hydroxyisourate amidohydrolase (MNXR8375_i), EC 3.5.2.17
   H(+) + 5-hydroxy-2-oxo-4-ureido-2,5-dihydro-1H-imidazole-5-carboxylate <=> 5-hydroxyisouric acid + H2O  (intracellular)
   Genes: XCC0278

93. guanosine 3'-diphosphate 5'-triphosphate 5'-phosphohydrolase (MNXR55609_i), EC 3.6.1.11, 3.6.1.40
   2 H(+) + guanosine 3',5'-bis(diphosphate) + phosphate <=> H(+) + guanosine 3'-diphosphate 5'-triphosphate + H2O  (intracellular)
   Genes: XCC0960 or MetaCyc_GIXZ_959_MONOMER

94. ATP:GTP 3'-diphosphotransferase (MNXR55610_i), EC 2.7.6.5
   H(+) + AMP + guanosine 3'-diphosphate 5'-triphosphate <=> ATP + GTP  (intracellular)
   Genes: XCC2936 or MetaCyc_GIXZ_2934_MONOMER

95. P1,P4-bis(5'-adenosyl)-tetraphosphate nucleotidebisphosphohydrolase (MNXR734_i), EC 3.6.1.41
   2 H(+) + 2 ADP <=> P(1),P(4)-bis(5'-adenosyl) tetraphosphate(4-) + H2O  (intracellular)
   Genes: XCC0789 or MetaCyc_GIXZ_788_MONOMER

96. ATP phosphohydrolase (MNXR892_i), EC 3.6.3.6
   H2O + ATP <=> H(+) + ADP + phosphate  (intracellular)
   Genes: XCC2881 or MetaCyc_GIXZ_1068_MONOMER or MetaCyc_GIXZ_2945_MONOMER or MetaCyc_GIXZ_261_MONOMER

97. ATP:dIDP phosphotransferase (MNXR55758_i), EC 2.7.4.6
   dIDP + ATP <=> dITP + ADP  (intracellular)
   Genes: XCC1981

Genes: XCC3186, XCC1981, XCC2166, MetaCyc_GIXZ_3184_MONOMER, XCC0873, MetaCyc_GIXZ_872_MONOMER, XCC0626, XCC3857, XCC3985, XCC3986, XCC0284, MetaCyc_GIXZ_284_MONOMER, XCC0953, MetaCyc_GIXZ_952_MONOMER, XCC0497, MetaCyc_GIXZ_497_MONOMER, XCC1137, XCC2791, XCC0498, MetaCyc_GIXZ_2789_MONOMER, XCC2789, MetaCyc_GIXZ_2787_MONOMER, MetaCyc_GIXZ_498_MONOMER, XCC1492, MetaCyc_GIXZ_1490_MONOMER, XCC0453, MetaCyc_GIXZ_453_MONOMER, XCC2507, XCC1279, XCC0888, XCC0889, XCC0919, XCC3248, XCC0002, XCC0648, XCC0988, XCC1001, XCC1023, XCC1358, XCC2617, XCC4020, MetaCyc_GIXZ_1979_MONOMER, MetaCyc_GIXZ_3983_MONOMER, MetaCyc_GIXZ_3984_MONOMER, XCC3291, MetaCyc_GIXZ_3289_MONOMER, XCC1053, MetaCyc_GIXZ_1052_MONOMER, XCC1547, XCC1706, XCC3471, MetaCyc_GIXZ_1545_MONOMER, XCC2283, MetaCyc_GIXZ_2281_MONOMER, XCC0294, MetaCyc_GIXZ_294_MONOMER, XCC3237, XCC2184, MetaCyc_GIXZ_2182_MONOMER, XCC2183, XCC4089, MetaCyc_GIXZ_2181_MONOMER, MetaCyc_GIXZ_2345_MONOMER, MetaCyc_GIXZ_4087_MONOMER, XCC1284, MetaCyc_GIXZ_1283_MONOMER, XCC3249, MetaCyc_GIXZ_3247_MONOMER, XCC0278, XCC3247, MetaCyc_GIXZ_3245_MONOMER, XCC0960, MetaCyc_GIXZ_959_MONOMER, XCC2936, MetaCyc_GIXZ_2934_MONOMER, XCC0789, MetaCyc_GIXZ_788_MONOMER, XCC3171, XCC3172, MetaCyc_GIXZ_3170_MONOMER, XCC2882, MetaCyc_GIXZ_3169_MONOMER, XCC1091, XCC1092, XCC1093, XCC2727, XCC2728, XCC2729, XCC3709, MetaCyc_GIXZ_2725_MONOMER, XCC0656, MetaCyc_GIXZ_656_MONOMER, XCC2881, XCC3253, MetaCyc_GIXZ_1068_MONOMER, MetaCyc_GIXZ_2945_MONOMER, MetaCyc_GIXZ_261_MONOMER, XCC0838, XCC2883, MetaCyc_GIXZ_2881_MONOMER, XCC2502, MetaCyc_GIXZ_2500_MONOMER, XCC2503, MetaCyc_GIXZ_2501_MONOMER, XCC0280, MetaCyc_GIXZ_1284_MONOMER, MetaCyc_GIXZ_2255_MONOMER, MetaCyc_GIXZ_1150_MONOMER, MetaCyc_GIXZ_879_MONOMER, MetaCyc_GIXZ_892_MONOMER, MetaCyc_GIXZ_759_MONOMER, MetaCyc_GIXZ_4133_MONOMER, MetaCyc_GIXZ_2268_MONOMER